Glycosaminoglycan degradation in Edwardsiella tarda C07-087
Subsystem of Path2Models BMID000000142259, a genome-scale metabolic model of Edwardsiella tarda C07-087. It holds 3 reactions and 2 genes.
The model assigns no subsystems; reactions are grouped by the KEGG pathway of their KEGG reaction, so a group may be only a fragment of its pathway. Arrows are two-way because the pipeline did not curate directions.

1. R07809_c, EC 3.2.1.52
   H2O + MNXM9280 <=> N-acetyl-D-galactosamine + MNXM9325  (intracellular)
   Genes: ETAC_12555

2. R07810_c, EC 3.2.1.52
   H2O + MNXM7904 <=> N-acetyl-D-galactosamine + MNXM9325  (intracellular)
   Genes: ETAC_12555

3. MNXR17580_i, EC 3.2.1.31
   H2O + MNXM9339 <=> D-glucopyranuronate + MNXM9322  (intracellular)
   Genes: ETAC_14560